1950481.0 (lanl/friendlyNets): Fatty acid biosynthesis
Organism: Bacteroidales bacterium UBA3300
17 reactions and 10 genes.
The model file names no subsystems; reactions are grouped by the subsystem or pathway that their identifiers have in BiGG, VMH, KEGG or MetaCyc, so a group may be only a fragment of its pathway.

- (R)-3-Hydroxyoctanoyl-[acyl-carrier protein] <=> (2E)-Octenoyl-[acp] + H2O in the cytosol. (3R)-3-Hydroxybutanoyl-[acyl-carrier-protein] hydro-lyase (EC 2.3.1.85, 2.3.1.86, 4.2.1.58), encoded by MDA3822730.1 or MDA3821339.1.
- (R)-3-Hydroxybutanoyl-[acyl-carrier protein] <=> But-2-enoyl-[acyl-carrier protein] + H2O in the cytosol. (3R)-3-Hydroxybutanoyl-[acyl-carrier-protein] hydro-lyase (EC 4.2.1.58), encoded by MDA3822730.1 or MDA3821339.1.
- D-3-Hydroxyhexanoyl-[acp] <=> (2E)-Hexenoyl-[acp] + H2O in the cytosol. (3R)-3-Hydroxybutanoyl-[acyl-carrier-protein] hydro-lyase (EC 2.3.1.85, 2.3.1.86, 4.2.1.58), encoded by MDA3822730.1 or MDA3821339.1.
- ATP + CoA + Palmitate => Palmitoyl-CoA + PPi + AMP + H+ in the cytosol. Palmitate:CoA ligase (AMP-forming) (EC 6.2.1.3), encoded by MDA3822228.1 or MDA3822925.1 or MDA3821412.1.
- D-3-Hydroxydodecanoyl-[acp] <=> (2E)-Dodecenoyl-[acp] + H2O in the cytosol. (3R)-3-Hydroxybutanoyl-[acyl-carrier-protein] hydro-lyase (EC 2.3.1.85, 2.3.1.86, 4.2.1.58), encoded by MDA3822730.1 or MDA3821339.1.
- ATP + Acetyl-CoA + H2CO3 => ADP + Phosphate + H+ + Malonyl-CoA in the cytosol. Acetyl-CoA:carbon-dioxide ligase (ADP-forming) (EC 6.4.1.2), encoded by MDA3823438.1 or MDA3823136.1 or MDA3823438.1 or MDA3823136.1.
- H+ + Malonyl-CoA + ACP => CoA + Malonyl-acyl-carrierprotein- in the cytosol. Malonyl-CoA:[acyl-carrier-protein] S-malonyltransferase (EC 2.3.1.39, 2.3.1.85, 2.3.1.86), no gene assigned.
- Butyryl-ACP + Malonyl-acyl-carrierprotein- => 3-Oxohexanoyl-[acp] + CO2 + ACP in the cytosol. butyryl-[acyl-carrier protein]:malonyl-[acyl-carrier-protein] C-acyltransferase (decarboxylating) (EC 2.3.1.179, 2.3.1.180, 2.3.1.41), encoded by MDA3823424.1.
- Hexanoyl-ACP + H+ + Malonyl-acyl-carrierprotein- => 3-oxooctanoyl-acp + CO2 + ACP in the cytosol. hexanoyl-[acyl-carrier protein]:malonyl-[acyl-carrier-protein] C-acyltransferase (decarboxylating) (EC 2.3.1.179, 2.3.1.180, 2.3.1.41), encoded by MDA3823424.1.
- Acetyl-CoA + Malonyl-acyl-carrierprotein- => Acetoacetyl-ACP + CoA + CO2 in the cytosol. FabH (EC 2.3.1.180), encoded by MDA3821769.1 or MDA3822702.1.
- Decanoyl-ACP + Malonyl-acyl-carrierprotein- => 3-oxododecanoyl-acp + CO2 + ACP in the cytosol. Decanoyl-[acyl-carrier protein]:malonyl-[acyl-carrier-protein] C-acyltransferase (decarboxylating) (EC 2.3.1.179, 2.3.1.180, 2.3.1.41), encoded by MDA3823424.1.
- Dodecanoyl-ACP + Malonyl-acyl-carrierprotein- => 3-oxotetradecanoyl-acp + CO2 + ACP in the cytosol. dodecanoyl-[acyl-carrier-protein]:malonyl-[acyl-carrier-protein] C-acyltransferase (decarboxylating) (EC 2.3.1.179, 2.3.1.180, 2.3.1.41), encoded by MDA3823424.1.
- NADPH + 3-oxotetradecanoyl-acp => NADP + HMA in the cytosol. (3R)-3-Hydroxytetradecanoyl-[acyl-carrier-protein]:NADP+ oxidoreductase (EC 1.1.1.100, 2.3.1.85, 2.3.1.86), no gene assigned.
- Acetyl-ACP + Malonyl-acyl-carrierprotein- => CO2 + Acetoacetyl-ACP + ACP in the cytosol. Acyl-[acyl-carrier-protein]:malonyl-[acyl-carrier-protein] C-acyltransferase (decarboxylating) (EC 2.3.1.179, 2.3.1.180, 2.3.1.41), encoded by MDA3823424.1.
- Myristoyl-ACP + Malonyl-acyl-carrierprotein- => 3-oxohexadecanoyl-acp + CO2 + ACP in the cytosol. Tetradecanoyl-[acyl-carrier protein]:malonyl-[acyl-carrier-protein] C-acyltransferase (decarboxylating) (EC 2.3.1.179, 2.3.1.180, 2.3.1.41), encoded by MDA3823424.1.
- Octanoyl-ACP + Malonyl-acyl-carrierprotein- => 3-oxodecanoyl-acp + CO2 + ACP in the cytosol. Octanoyl-[acyl-carrier protein]:malonyl-[acyl-carrier-protein] C-acyltransferase (decarboxylating) (EC 2.3.1.179, 2.3.1.180, 2.3.1.41), encoded by MDA3823424.1.
- R-3-hydroxypalmitoyl-acyl-carrierprotein- <=> (2E)-Hexadecenoyl-[acp] + H2O in the cytosol. (3R)-3-Hydroxypalmitoyl-[acyl-carrier-protein] hydro-lyase (EC 2.3.1.85, 2.3.1.86, 4.2.1.61), encoded by MDA3822730.1 or MDA3821339.1.

Genes: MDA3822730.1, MDA3821339.1, MDA3823424.1, MDA3821769.1, MDA3822702.1, MDA3822228.1, MDA3822925.1, MDA3821412.1, MDA3823438.1, MDA3823136.1